ketogluconate metabolism in an organism or community that the file does not name
Subsystem of output_pathwaytools_IAI1 (PaulineGHG/aucomana), a genome-scale metabolic model of an organism or community that the file does not name. It holds 3 reactions and 3 genes.

reaction | equation | compartment | EC | gene rule | PMID
2-oxo-carboxylic acid reductase (glyoxalate reductase) (2-ketoaldonate reductase) | 2-keto-D-gluconate + NADPH + H+ => D-gluconate + NADP+ | cytosol | - | ECIAI1_3718 | -
2,5-diketo-D-gluconate reductase A | 2-keto-D-gluconate + NADP+ <=> H+ + NADPH + 2,5-didehydro-D-gluconate | cytosol | - | (ECIAI1_0215) or (ECIAI1_3161) | -
2,5-diketo-D-gluconate reductase A | 2,5-didehydro-D-gluconate + NADPH + H+ => 2-keto-L-gulonate + NADP+ | cytosol | - | (ECIAI1_0215) or (ECIAI1_3161) | -

Genes: ECIAI1_3718, ECIAI1_0215, ECIAI1_3161